Ether lipid metabolism in Bacillus cereus NC7401
Subsystem of Path2Models BMID000000140263, a genome-scale metabolic model of Bacillus cereus NC7401. It holds 2 reactions and 1 gene.
The model assigns no subsystems; reactions are grouped by the KEGG pathway of their KEGG reaction, so a group may be only a fragment of its pathway. Arrows are two-way because the pipeline did not curate directions.

reaction | equation | compartment | EC | gene rule | PMID
Plasmenylethanolamine ethanolamine phosphohydrolase | H(+) + phosphoethanolamine + 1-O-(alk-1-enyl)-2-O-acylglycerol <=> 1-(alk-1-enyl)-2-acyl-sn-glycero-3-phosphoethanolamine + H2O | intracellular | 3.1.4.3 | BCN_0652 | -
R07384 | H(+) + 1-(alk-1-enyl)-2-acyl-sn-glycero-3-phosphoethanolamine + CMP <=> 1-O-(alk-1-enyl)-2-O-acylglycerol + CDP-ethanolamine(1-) | intracellular | 2.7.8.1 | BCN_0652 | -